One subsystem of AGORA2 Cutibacterium acnes HL030PA1, a genome-scale metabolic model of Cutibacterium acnes HL030PA1, version 2.01: 461 reactions and 114 genes (part 3 of 3).

reaction | equation | compartment | EC | gene rule | PMID
Nicotinic acid transport by proton symport reversible | H+ [cytosol] + Nicotinate [cytosol] <-> H+ [extracellular space] + Nicotinate [extracellular space] | several | - | - | -
Sodium Proton Antiporter (H:Na Is 1:1) | H+ [extracellular space] + Sodium [cytosol] <-> H+ [cytosol] + Sodium [extracellular space] | several | - | HMPREF9601_RS03725 | -
Transport of Ammonium ion | Ammonium [extracellular space] <-> Ammonium [cytosol] | several | 3.2.1.18 | - | -
nitrate transport in via proton symport | H+ [extracellular space] + Nitrate [extracellular space] -> H+ [cytosol] + Nitrate [cytosol] | several | - | HMPREF9601_RS04035 | -
nitrate transport in via nitrite antiport | Nitrite [cytosol] + Nitrate [extracellular space] -> Nitrite [extracellular space] + Nitrate [cytosol] | several | - | 765103.3.1340_11.peg | -
transport of D-Glucuronate Nisoldipine (M5) Glucuronide | Nisoldipine (M5) Glucuronide [extracellular space] -> Nisoldipine (M5) Glucuronide [cytosol] | several | - | 765103.3.544_58.peg | -
beta-glucuronidase reaction product export Nisoldipine (M5) | Nisoldipine (M5) [cytosol] -> Nisoldipine (M5) [extracellular space] | several | - | - | -
transport of D-Glucuronate Norverapamil Glucuronide | Norverapamil Glucuronide [extracellular space] -> Norverapamil Glucuronide [cytosol] | several | - | 765103.3.544_58.peg | -
beta-glucuronidase reaction product export Norverapamil | Norverapamil [cytosol] -> Norverapamil [extracellular space] | several | - | - | -
transport of D-Glucuronate N-Hydroxylated Phenacetin Glucuronide | N-Hydroxylated Phenacetin Glucuronide [extracellular space] -> N-Hydroxylated Phenacetin Glucuronide [cytosol] | several | - | 765103.3.544_58.peg | -
beta-glucuronidase reaction product export N-Hydroxylated Phenacetin | N-Hydroxylated Phenacetin [cytosol] -> N-Hydroxylated Phenacetin [extracellular space] | several | - | - | -
O2 transport in via diffusion | O2 [extracellular space] -> O2 [cytosol] | several | - | - | -
transport of D-Glucuronate O-Desmethylepigalantamine Glucuronide | O-Desmethylepigalantamine Glucuronide [extracellular space] -> O-Desmethylepigalantamine Glucuronide [cytosol] | several | - | 765103.3.544_58.peg | -
beta-glucuronidase reaction product export O-Desmethylepigalantamine | O-Desmethylepigalantamine [cytosol] -> O-Desmethylepigalantamine [extracellular space] | several | - | - | -
transport of D-Glucuronate O-Desmethylgalantamine Glucuronide | O-Desmethylgalantamine Glucuronide [extracellular space] -> O-Desmethylgalantamine Glucuronide [cytosol] | several | - | 765103.3.544_58.peg | -
beta-glucuronidase reaction product export O-Desmethylgalantamine | O-Desmethylgalantamine [cytosol] -> O-Desmethylgalantamine [extracellular space] | several | - | - | -
transport of D-Glucuronate Etravarine Monohydroxylated Glucuronide (M7) | Etravarine Monohydroxylated Glucuronide (M7) [extracellular space] -> Etravarine Monohydroxylated Glucuronide (M7) [cytosol] | several | - | 765103.3.544_58.peg | -
beta-glucuronidase reaction product export Etravarine Monohydroxylated (M1  M2  M3) | Etravarine Monohydroxylated (M1, M2, M3) [cytosol] -> Etravarine Monohydroxylated (M1, M2, M3) [extracellular space] | several | - | - | -
transport of D-Glucuronate Phenobarbital O-Glucuronide | Phenobarbital O-Glucuronide [extracellular space] -> Phenobarbital O-Glucuronide [cytosol] | several | - | 765103.3.544_58.peg | -
beta-glucuronidase reaction product export P-Hydroxyphenobarbital | P-Hydroxyphenobarbital [cytosol] -> P-Hydroxyphenobarbital [extracellular space] | several | - | - | -
Oxalate secretion by diffusion | oxalate(2-) [cytosol] -> oxalate(2-) [extracellular space] | several | - | - | -
Lead (Pb+2) ABC transporter | ATP [cytosol] + H2O [cytosol] + Lead [cytosol] -> ADP [cytosol] + H+ [cytosol] + Lead [extracellular space] + phosphate [cytosol] | several | - | HMPREF9601_RS08195 or HMPREF9601_RS07385 | -
L-phenylalanine reversible transport via proton symport | H+ [extracellular space] + L-phenylalanine [extracellular space] <-> H+ [cytosol] + L-phenylalanine [cytosol] | several | - | 765103.3.122_17.peg or 765103.3.2250_17.peg | -
transport of D-Glucuronate 3-(3-hydroxyphenyl)propionate glucuronide | 3-(3-Hydroxyphenyl)Propionate Glucuronide [extracellular space] -> 3-(3-Hydroxyphenyl)Propionate Glucuronide [cytosol] | several | - | 765103.3.544_58.peg | -
beta-glucuronidase reaction product export 3-(3-hydroxyphenyl)propionate | p-hydroxyphenylpropionic acid [cytosol] -> p-hydroxyphenylpropionic acid [extracellular space] | several | - | - | -
transport of D-Glucuronate Phenacetin Glucuronide | Phenacetin Glucuronide [extracellular space] -> Phenacetin Glucuronide [cytosol] | several | - | 765103.3.544_58.peg | -
pimelate transport via diffusion, reversible | Pimelate [extracellular space] <-> Pimelate [cytosol] | several | - | - | -
phosphate transport via ABC system | ATP [cytosol] + H2O [cytosol] + phosphate [extracellular space] -> ADP [cytosol] + H+ [cytosol] + 2 phosphate [cytosol] | several | 3.6.3.27 | HMPREF9601_RS04230 and HMPREF9601_RS04225 and HMPREF9601_RS04235 and HMPREF9601_RS04220 | -
Transport of Orthophosphate | H+ [extracellular space] + phosphate [extracellular space] <-> H+ [cytosol] + phosphate [cytosol] | several | 3.2.1.18 | HMPREF9601_RS10435 | -
Pantothenate sodium symporter | Sodium [extracellular space] + (R)-Pantothenate [extracellular space] -> Sodium [cytosol] + (R)-Pantothenate [cytosol] | several | - | - | -
Propionate transport via proton symport reversible | H+ [cytosol] + Propionate [cytosol] <-> H+ [extracellular space] + Propionate [extracellular space] | several | - | - | -
Diphosphate exporter | Diphosphate [cytosol] -> Diphosphate [extracellular space] | several | - | HMPREF9601_RS10435 | -
transport of D-Glucuronate Probenecid Acyl Beta-D-Glucuronide | Probenecid Acyl Beta-D-Glucuronide [extracellular space] -> Probenecid Acyl Beta-D-Glucuronide [cytosol] | several | - | 765103.3.544_58.peg | -
beta-glucuronidase reaction product export Probenecid | Probenecid [cytosol] -> Probenecid [extracellular space] | several | - | - | -
transport of D-Glucuronate Prontosil Glucuronide | Prontosil Glucuronide [extracellular space] -> Prontosil Glucuronide [cytosol] | several | - | 765103.3.544_58.peg | -
beta-glucuronidase reaction product export Prontosil | Prontosil [cytosol] -> Prontosil [extracellular space] | several | - | - | -
transport of D-Glucuronate Propranolol Glucuronide | Propranolol Glucuronide [extracellular space] -> Propranolol Glucuronide [cytosol] | several | - | 765103.3.544_58.peg | -
beta-glucuronidase reaction product export Propranolol | Propranolol [cytosol] -> Propranolol [extracellular space] | several | - | - | -
L-proline transport via ABC system | ATP [cytosol] + H2O [cytosol] + L-proline [extracellular space] -> ADP [cytosol] + H+ [cytosol] + phosphate [cytosol] + L-proline [cytosol] | several | - | (HMPREF9601_RS04540 or HMPREF9601_RS05845) or HMPREF9601_RS04525 | -
transport of D-Glucuronate Paroxetine Mii Glucuronide | Paroxetine Mii Glucuronide [extracellular space] -> Paroxetine Mii Glucuronide [cytosol] | several | - | 765103.3.544_58.peg | -
beta-glucuronidase reaction product export Paroxetine Mii | Paroxetine Mii [cytosol] -> Paroxetine Mii [extracellular space] | several | - | - | -
transport of D-Glucuronate Paroxetine Mi Glucuronide | Paroxetine Mi Glucuronide [extracellular space] -> Paroxetine Mi Glucuronide [cytosol] | several | - | 765103.3.544_58.peg | -
beta-glucuronidase reaction product export Paroxetine Mi | Paroxetine Mi [cytosol] -> Paroxetine Mi [extracellular space] | several | - | - | -
transport of D-Glucuronate pitavastatin-glucuronide | pitavastatin-glucuronide [extracellular space] -> pitavastatin-glucuronide [cytosol] | several | - | 765103.3.544_58.peg | -
beta-glucuronidase reaction product export pitavastatin | pitavastatin [cytosol] -> pitavastatin [extracellular space] | several | - | - | -
transport of D-Glucuronate pravastatin glucuronide | pravastatin glucuronide [extracellular space] -> pravastatin glucuronide [cytosol] | several | - | 765103.3.544_58.peg | -
beta-glucuronidase reaction product export pravastatin | pravastatin [cytosol] -> pravastatin [extracellular space] | several | - | - | -
Pyridoxine transport via ECF transporter | ATP [cytosol] + H2O [cytosol] + Pyridoxine [extracellular space] -> ADP [cytosol] + H+ [cytosol] + phosphate [cytosol] + Pyridoxine [cytosol] | several | - | - | -
Ubiquinone-8 uptake via ABC transporter | ATP [cytosol] + H2O [cytosol] + Ubiquinone-8 [extracellular space] -> ADP [cytosol] + H+ [cytosol] + phosphate [cytosol] + Ubiquinone-8 [cytosol] | several | - | - | -
transport of D-Glucuronate Lactam N-Glucuronide Of R406 | Lactam N-Glucuronide Of R406 [extracellular space] -> Lactam N-Glucuronide Of R406 [cytosol] | several | - | 765103.3.544_58.peg | -
beta-glucuronidase reaction product export R406 | R406 [cytosol] -> R406 [extracellular space] | several | - | - | -
transport of D-Glucuronate Glucuronide R529 | Glucuronide R529 [extracellular space] -> Glucuronide R529 [cytosol] | several | - | 765103.3.544_58.peg | -
beta-glucuronidase reaction product export R529 | R529 [cytosol] -> R529 [extracellular space] | several | - | - | -
Transport of regorafenib-glucuronide | regorafenib-N-ß-glucuronide [extracellular space] -> regorafenib-N-ß-glucuronide [cytosol] | several | - | 765103.3.544_58.peg | -
beta-glucuronidase reaction product export regorafenib | Regorafenib [cytosol] -> Regorafenib [extracellular space] | several | - | - | -
transport of D-Glucuronate Repaglinide Acyl-Beta-D-Glucuronide | Repaglinide Acyl-Beta-D-Glucuronide [extracellular space] -> Repaglinide Acyl-Beta-D-Glucuronide [cytosol] | several | - | 765103.3.544_58.peg | -
beta-glucuronidase reaction product export Repaglinide | Repaglinide [cytosol] -> Repaglinide [extracellular space] | several | - | - | -
transport of D-Glucuronate SKF 104557 Carbamyl Glucuronide | SKF 104557 Carbamyl Glucuronide [extracellular space] -> SKF 104557 Carbamyl Glucuronide [cytosol] | several | - | 765103.3.544_58.peg | -
beta-glucuronidase reaction product export SKF 104557  (N-Despropyl Ropinirole) | SKF 104557 (N-Despropyl Ropinirole) [cytosol] -> SKF 104557 (N-Despropyl Ropinirole) [extracellular space] | several | - | - | -
transport of D-Glucuronate SKF 96990 Glucuronide | SKF 96990 Glucuronide [extracellular space] -> SKF 96990 Glucuronide [cytosol] | several | - | 765103.3.544_58.peg | -
beta-glucuronidase reaction product export SKF 96990 | SKF 96990 [cytosol] -> SKF 96990 [extracellular space] | several | - | - | -
transport of D-Glucuronate SKF 89124 Glucuronide | SKF 89124 Glucuronide [extracellular space] -> SKF 89124 Glucuronide [cytosol] | several | - | 765103.3.544_58.peg | -
beta-glucuronidase reaction product export Hydroxy Ropinirole | Hydroxy Ropinirole [cytosol] -> Hydroxy Ropinirole [extracellular space] | several | - | - | -
transport of D-Glucuronate rosuvastatin-glucuronide | rosuvastatin-glucuronide [extracellular space] -> rosuvastatin-glucuronide [cytosol] | several | - | 765103.3.544_58.peg | -
beta-glucuronidase reaction product export rosuvastatin | rosuvastatin [cytosol] -> rosuvastatin [extracellular space] | several | - | - | -
transport of D-Glucuronate R-6-Hydroxywarfarin Glucuronate | R-6-Hydroxywarfarin Glucuronate [extracellular space] -> R-6-Hydroxywarfarin Glucuronate [cytosol] | several | - | 765103.3.544_58.peg | -
beta-glucuronidase reaction product export R-6-Hydroxywarfarin | R-6-Hydroxywarfarin [cytosol] -> R-6-Hydroxywarfarin [extracellular space] | several | - | - | -
transport of D-Glucuronate R-7-Hydroxy Warfarin Glucuronate | R-7-Hydroxy Warfarin Glucuronate [extracellular space] -> R-7-Hydroxy Warfarin Glucuronate [cytosol] | several | - | 765103.3.544_58.peg | -
beta-glucuronidase reaction product export R-7-Hydroxywarfarin | R-7-Hydroxywarfarin [cytosol] -> R-7-Hydroxywarfarin [extracellular space] | several | - | - | -
transport of D-Glucuronate R-8-Hydroxywarfarin Glucuronate | R-8-Hydroxywarfarin Glucuronate [extracellular space] -> R-8-Hydroxywarfarin Glucuronate [cytosol] | several | - | 765103.3.544_58.peg | -
beta-glucuronidase reaction product export R-8-Hydroxywarfarin | R-8-Hydroxywarfarin [cytosol] -> R-8-Hydroxywarfarin [extracellular space] | several | - | - | -
salicin transport via PEP:Pyr PTS | Phosphoenolpyruvate [cytosol] + Salicin [extracellular space] -> Pyruvate [cytosol] + Salicin 6-phosphate [cytosol] | several | - | HMPREF9601_RS01215 and HMPREF9601_RS01215 and HMPREF9601_RS04285 and HMPREF9601_RS01215 and unknown gene | -
D sorbitol transport via PEPPyr PTS | Phosphoenolpyruvate [cytosol] + D-glucitol [extracellular space] -> Pyruvate [cytosol] + D-Sorbitol 6-phosphate [cytosol] | several | - | HMPREF9601_RS04285 and HMPREF9601_RS05875 and (HMPREF9601_RS04300 or HMPREF9601_RS05885) and unknown gene and HMPREF9601_RS05880 | -
beta-glucuronidase reaction product export Sb-611855 (Intermediate Of M3) | Sb-611855 (Intermediate Of M3) [cytosol] -> Sb-611855 (Intermediate Of M3) [extracellular space] | several | - | - | -
beta-glucuronidase reaction product export Sb_Y (Intermediate Of M4) | Sb_Y (Intermediate Of M4) [cytosol] -> Sb_Y (Intermediate Of M4) [extracellular space] | several | - | - | -
transport of D-Glucuronate SCH 488128 | SCH 488128 [extracellular space] -> SCH 488128 [cytosol] | several | - | 765103.3.544_58.peg | -
transport of D-Glucuronate SCH 57871 Glucuronide | SCH 57871 Glucuronide [extracellular space] -> SCH 57871 Glucuronide [cytosol] | several | - | 765103.3.544_58.peg | -
beta-glucuronidase reaction product export SCH 57871 | SCH 57871 [cytosol] -> SCH 57871 [extracellular space] | several | - | - | -
transport of D-Glucuronate Nw 1689 Acyl Glucuronide | Nw 1689 Acyl Glucuronide [extracellular space] -> Nw 1689 Acyl Glucuronide [cytosol] | several | - | 765103.3.544_58.peg | -
beta-glucuronidase reaction product export Nw 1689 (N-Dealkylated Safinamide) | Nw 1689 (N-Dealkylated Safinamide) [cytosol] -> Nw 1689 (N-Dealkylated Safinamide) [extracellular space] | several | - | - | -
transport of D-Glucuronate Sulfathiazole Glucuronide | Sulfathiazole Glucuronide [extracellular space] -> Sulfathiazole Glucuronide [cytosol] | several | - | 765103.3.544_58.peg | -
beta-glucuronidase reaction product export Sulfathiazole | Sulfathiazole [cytosol] -> Sulfathiazole [extracellular space] | several | - | - | -
transport of D-Glucuronate simvastatin-acyl-glucuronide | simvastatin-acyl-glucuronide [extracellular space] -> simvastatin-acyl-glucuronide [cytosol] | several | - | 765103.3.544_58.peg | -
transport of D-Glucuronate 2-Sulfamoylacetylphenol Glucuronide | 2-Sulfamoylacetylphenol Glucuronide [extracellular space] -> 2-Sulfamoylacetylphenol Glucuronide [cytosol] | several | - | 765103.3.544_58.peg | -
beta-glucuronidase reaction product export 2-Sulfamoylacetylphenol | 2-Sulfamoylacetylphenol [cytosol] -> 2-Sulfamoylacetylphenol [extracellular space] | several | - | - | -
beta-glucuronidase reaction product export simvastatin dihydroxy acid form | simvastatin dihydroxy acid form [cytosol] -> simvastatin dihydroxy acid form [extracellular space] | several | - | - | -
transport of D-Glucuronate SN38 glucuronide | SN38 glucuronide [extracellular space] -> SN38 glucuronide [cytosol] | several | - | 765103.3.544_58.peg | -
beta-glucuronidase reaction product export SN-38 (active metabolite of irinotecan) | SN-38 [cytosol] -> SN-38 [extracellular space] | several | - | - | -
sulfate transport in via proton symport | H+ [extracellular space] + sulfate [extracellular space] <-> H+ [cytosol] + sulfate [cytosol] | several | - | - | -
spermidine transport via ABC system | ATP [cytosol] + H2O [cytosol] + Spermidine [extracellular space] -> ADP [cytosol] + H+ [cytosol] + phosphate [cytosol] + Spermidine [cytosol] | several | 3.6.3.31 | - | -
transport of D-Glucuronate Sulfinpyrazone Glucuronide | Sulfinpyrazone Glucuronide [extracellular space] -> Sulfinpyrazone Glucuronide [cytosol] | several | - | 765103.3.544_58.peg | -
transport of D-Glucuronate Sulfinpyrazone Sulfone Glucuronide | Sulfinpyrazone Sulfone Glucuronide [extracellular space] -> Sulfinpyrazone Sulfone Glucuronide [cytosol] | several | - | 765103.3.544_58.peg | -
beta-glucuronidase reaction product export Sulfinpyrazone Sulfone | Sulfinpyrazone Sulfone [cytosol] -> Sulfinpyrazone Sulfone [extracellular space] | several | - | - | -
beta-glucuronidase reaction product export Sulfinpyrazone | Sulfinpyrazone [cytosol] -> Sulfinpyrazone [extracellular space] | several | - | - | -
transport of D-Glucuronate Sitagliptin M3 (Ether Glucuronide Conjugate Of A Hydroxylated Derivative) | Sitagliptin M3 (Ether Glucuronide Conjugate Of A Hydroxylated Derivative) [extracellular space] -> Sitagliptin M3 (Ether Glucuronide Conjugate Of A Hydroxylated Derivative) [cytosol] | several | - | 765103.3.544_58.peg | -
transport of D-Glucuronate Sitagliptin M4 (N-Carbomyl Glucuronide Conjugate) | Sitagliptin M4 (N-Carbomyl Glucuronide Conjugate) [extracellular space] -> Sitagliptin M4 (N-Carbomyl Glucuronide Conjugate) [cytosol] | several | - | 765103.3.544_58.peg | -
beta-glucuronidase reaction product export Sitagliptin | Sitagliptin [cytosol] -> Sitagliptin [extracellular space] | several | - | - | -
succinate transport via proton symport | H+ [extracellular space] + Succinate [extracellular space] <-> H+ [cytosol] + Succinate [cytosol] | several | - | - | -
sucrose transport via PEP:Pyr PTS | Phosphoenolpyruvate [cytosol] + Sucrose [extracellular space] -> Pyruvate [cytosol] + Sucrose 6-phosphate [cytosol] | several | 2.7.1.69 | unknown genes and HMPREF9601_RS04285 | -
transport of D-Glucuronate S-4-Hydroxywarfarin Glucuronate | S-4-Hydroxywarfarin Glucuronate [extracellular space] -> S-4-Hydroxywarfarin Glucuronate [cytosol] | several | - | 765103.3.544_58.peg | -
beta-glucuronidase reaction product export S-4-Hydroxywarfarin | S-4-Hydroxywarfarin [cytosol] -> S-4-Hydroxywarfarin [extracellular space] | several | - | - | -
transport of D-Glucuronate S-6-Hydroxywarfarin Glucuronate | S-6-Hydroxywarfarin Glucuronate [extracellular space] -> S-6-Hydroxywarfarin Glucuronate [cytosol] | several | - | 765103.3.544_58.peg | -
beta-glucuronidase reaction product export S-6-Hydroxywarfarin | S-6-Hydroxywarfarin [cytosol] -> S-6-Hydroxywarfarin [extracellular space] | several | - | - | -
transport of D-Glucuronate N-(2-Methyl-3-Chlorophenyl)-Anthranilic Acid | N-(2-Methyl-3-Chlorophenyl)-Anthranilic Acid [extracellular space] -> N-(2-Methyl-3-Chlorophenyl)-Anthranilic Acid [cytosol] | several | - | 765103.3.544_58.peg | -
transport of D-Glucuronate Troglitazone Glucuronide | Troglitazone Glucuronide [extracellular space] -> Troglitazone Glucuronide [cytosol] | several | - | 765103.3.544_58.peg | -
beta-glucuronidase reaction product export Troglitazone | Troglitazone [cytosol] -> Troglitazone [extracellular space] | several | - | - | -
Thiamine Transport in via Proton Antiport | H+ [cytosol] + Thiamin [extracellular space] <-> H+ [extracellular space] + Thiamin [cytosol] | several | - | HMPREF9601_RS08040 or HMPREF9601_RS07725 | -
beta-glucuronidase reaction product export thiomethyl-sulphoxide-conjugate-acetaminophen | thiomethyl-sulphoxide-conjugate-acetaminophen [cytosol] -> thiomethyl-sulphoxide-conjugate-acetaminophen [extracellular space] | several | - | - | -
beta-glucuronidase reaction product export Tolfenamic Acid 1A | Tolfenamic Acid 1A [cytosol] -> Tolfenamic Acid 1A [extracellular space] | several | - | - | -
beta-glucuronidase reaction product export Tolfenamic Acid 1B | Tolfenamic Acid 1B [cytosol] -> Tolfenamic Acid 1B [extracellular space] | several | - | - | -
beta-glucuronidase reaction product export Tolfenamic Acid 1X | Tolfenamic Acid 1X [cytosol] -> Tolfenamic Acid 1X [extracellular space] | several | - | - | -
beta-glucuronidase reaction product export Tolfenamic Acid 2A | Tolfenamic Acid 2A [cytosol] -> Tolfenamic Acid 2A [extracellular space] | several | - | - | -
beta-glucuronidase reaction product export Tolfenamic Acid 2 | Tolfenamic Acid 2 [cytosol] -> Tolfenamic Acid 2 [extracellular space] | several | - | - | -
beta-glucuronidase reaction product export Tolfenamic Acid 3 | Tolfenamic Acid 3 [cytosol] -> Tolfenamic Acid 3 [extracellular space] | several | - | - | -
beta-glucuronidase reaction product export Tolfenamic Acid 4 | Tolfenamic Acid 4 [cytosol] -> Tolfenamic Acid 4 [extracellular space] | several | - | - | -
transport of D-Glucuronate N-(2-Hydroxymethyl-3-Chlorophenyl)-Anthranilic Acid | N-(2-Hydroxymethyl-3-Chlorophenyl)-Anthranilic Acid [extracellular space] -> N-(2-Hydroxymethyl-3-Chlorophenyl)-Anthranilic Acid [cytosol] | several | - | 765103.3.544_58.peg | -
transport of D-Glucuronate N-(2-Hydroxymethyl-3-Chloro-4-Hydroxyphenyl)-Anthranilic Acid | N-(2-Hydroxymethyl-3-Chloro-4-Hydroxyphenyl)-Anthranilic Acid [extracellular space] -> N-(2-Hydroxymethyl-3-Chloro-4-Hydroxyphenyl)-Anthranilic Acid [cytosol] | several | - | 765103.3.544_58.peg | -
transport of D-Glucuronate N-(2-Formyl-3-Chlorophenyl) Anthranilic Acid | N-(2-Formyl-3-Chlorophenyl) Anthranilic Acid [extracellular space] -> N-(2-Formyl-3-Chlorophenyl) Anthranilic Acid [cytosol] | several | - | 765103.3.544_58.peg | -
transport of D-Glucuronate Tolfenamic Acid M4A | Tolfenamic Acid M4A [extracellular space] -> Tolfenamic Acid M4A [cytosol] | several | - | 765103.3.544_58.peg | -
transport of D-Glucuronate N-(2-Methyl-3- Chloro-4-Hydroxyphenyl)-Anthranilic Acid | N-(2-Methyl-3- Chloro-4-Hydroxyphenyl)-Anthranilic Acid [extracellular space] -> N-(2-Methyl-3- Chloro-4-Hydroxyphenyl)-Anthranilic Acid [cytosol] | several | - | 765103.3.544_58.peg | -
transport of D-Glucuronate Tolfenamic Acid M5A | Tolfenamic Acid M5A [extracellular space] -> Tolfenamic Acid M5A [cytosol] | several | - | 765103.3.544_58.peg | -
transport of D-Glucuronate Tolfenamic Acid M5B | Tolfenamic Acid M5B [extracellular space] -> Tolfenamic Acid M5B [cytosol] | several | - | 765103.3.544_58.peg | -
transport of D-Glucuronate N-(2-Carboxy-3-Chlorophenyl)-Anthranilic Acid | N-(2-Carboxy-3-Chlorophenyl)-Anthranilic Acid [extracellular space] -> N-(2-Carboxy-3-Chlorophenyl)-Anthranilic Acid [cytosol] | several | - | 765103.3.544_58.peg | -
transport of D-Glucuronate N-(2-Methyl-3-Chloro-4-Metoxyphenyl)-Anthranilic Acid | N-(2-Methyl-3-Chloro-4-Metoxyphenyl)-Anthranilic Acid [extracellular space] -> N-(2-Methyl-3-Chloro-4-Metoxyphenyl)-Anthranilic Acid [cytosol] | several | - | 765103.3.544_58.peg | -
beta-glucuronidase reaction product export Tolfenamic Acid | Tolfenamic Acid [cytosol] -> Tolfenamic Acid [extracellular space] | several | - | - | -
transport of D-Glucuronate Telmisartan Glucuronide | Telmisartan Glucuronide [extracellular space] -> Telmisartan Glucuronide [cytosol] | several | - | 765103.3.544_58.peg | -
beta-glucuronidase reaction product export Telmisartan | Telmisartan [cytosol] -> Telmisartan [extracellular space] | several | - | - | -
beta-glucuronidase reaction product export thiomethyl-conjugate-acetaminophen | thiomethyl-conjugate-acetaminophen [cytosol] -> thiomethyl-conjugate-acetaminophen [extracellular space] | several | - | - | -
transport of D-Glucuronate Tolcapone N-Acetyl Amino Glucuronide | Tolcapone N-Acetyl Amino Glucuronide [extracellular space] -> Tolcapone N-Acetyl Amino Glucuronide [cytosol] | several | - | 765103.3.544_58.peg | -
beta-glucuronidase reaction product export Tolcapone N-Acetyl Amino Metabolite | Tolcapone N-Acetyl Amino Metabolite [cytosol] -> Tolcapone N-Acetyl Amino Metabolite [extracellular space] | several | - | - | -
transport of D-Glucuronate Tolcapone Amine Glucuronide | Tolcapone Amine Glucuronide [extracellular space] -> Tolcapone Amine Glucuronide [cytosol] | several | - | 765103.3.544_58.peg | -
beta-glucuronidase reaction product export Tolcapone Amine Derivative | Tolcapone Amine Derivative [cytosol] -> Tolcapone Amine Derivative [extracellular space] | several | - | - | -
transport of D-Glucuronate Tolcapone 3-Beta-D-Glucuronide | Tolcapone 3-Beta-D-Glucuronide [extracellular space] -> Tolcapone 3-Beta-D-Glucuronide [cytosol] | several | - | 765103.3.544_58.peg | -
beta-glucuronidase reaction product export Tolcapone?è | Tolcapone [cytosol] -> Tolcapone [extracellular space] | several | - | - | -
beta-glucuronidase reaction product export Tempol Hydroxylamine | Tempol Hydroxylamine [cytosol] -> Tempol Hydroxylamine [extracellular space] | several | - | - | -
transport of D-Glucuronate Tempol 1-O-Glucuronide And 4-O-Glucoside | Tempol 1-O-Glucuronide And 4-O-Glucoside [extracellular space] -> Tempol 1-O-Glucuronide And 4-O-Glucoside [cytosol] | several | - | 765103.3.544_58.peg | -
transport of D-Glucuronate Tempol 4-O-Glucuronide | Tempol 4-O-Glucuronide [extracellular space] -> Tempol 4-O-Glucuronide [cytosol] | several | - | 765103.3.544_58.peg | -
beta-glucuronidase reaction product export Tempol 4-O-Glucoside | Tempol 4-O-Glucoside [cytosol] -> Tempol 4-O-Glucoside [extracellular space] | several | - | - | -
trehalose transport via PEP:Pyr PTS | Phosphoenolpyruvate [cytosol] + Trehalose [extracellular space] -> Pyruvate [cytosol] + alpha,alpha-Trehalose 6-phosphate [cytosol] | several | 2.7.1.69 | HMPREF9601_RS04285 and unknown genes | -
L-tryptophan reversible transport via proton symport | H+ [extracellular space] + L-tryptophan [extracellular space] <-> H+ [cytosol] + L-tryptophan [cytosol] | several | - | 765103.3.122_17.peg or 765103.3.2250_17.peg | -
transport of D-Glucuronate thiomethyl-sulphoxide-acetaminophen-glucuronide | thiomethyl-sulphoxide-acetaminophen-glucuronide [extracellular space] -> thiomethyl-sulphoxide-acetaminophen-glucuronide [cytosol] | several | - | 765103.3.544_58.peg | -
L-tyrosine reversible transport via proton symport | H+ [extracellular space] + L-tyrosine [extracellular space] <-> H+ [cytosol] + L-tyrosine [cytosol] | several | - | 765103.3.122_17.peg or 765103.3.2250_17.peg | -
uracil transport in via proton symport reversible | H+ [extracellular space] + uracil [extracellular space] <-> H+ [cytosol] + uracil [cytosol] | several | - | (HMPREF9601_RS07725 or HMPREF9601_RS08040) or HMPREF9601_RS05120 | -
L-valine reversible transport via proton symport | H+ [extracellular space] + L-valine [extracellular space] <-> H+ [cytosol] + L-valine [cytosol] | several | - | HMPREF9601_RS10530 | -
Transport of estriol-16-glucuronide | 16-Glucuronide-estriol [extracellular space] -> 16-Glucuronide-estriol [cytosol] | several | - | 765103.3.544_58.peg | -
Postulated Transport Reaction | Riboflavin [extracellular space] <-> Riboflavin [cytosol] | several | - | 765103.3.1231.peg | -
Y+Lat2 Utilized Transport | L-arginine [extracellular space] + Ornithine [cytosol] <-> L-arginine [cytosol] + Ornithine [extracellular space] | several | - | 765103.3.699.peg | -
Major Facilitator(MFS) TCDB:2.A.1.14.6 | Chloride [extracellular space] <-> Chloride [cytosol] | several | - | HMPREF9601_RS08255 or WP_002515888.1 or HMPREF9601_RS09065 or WP_002519742.1 | -
Major Facilitator (Mfs) Tcdb:2.A.18.8.1 | H+ [extracellular space] + L-serine [extracellular space] -> H+ [cytosol] + L-serine [cytosol] | several | - | - | -
Major Facilitator (Mfs) Tcdb:2.A.1.44.1 | L-serine [extracellular space] <-> L-serine [cytosol] | several | - | 765103.3.1648_12.peg | -
Copper transport via ABC system | ATP [cytosol] + Cu2+ [extracellular space] + H2O [cytosol] -> ADP [cytosol] + Cu2+ [cytosol] + H+ [cytosol] + phosphate [cytosol] | several | 3.6.3.4 | HMPREF9601_RS08195 or HMPREF9601_RS07385 | -
Copper export via ATPase | ATP [cytosol] + Cu2+ [cytosol] + H2O [cytosol] -> ADP [cytosol] + Cu2+ [extracellular space] + H+ [cytosol] + phosphate [cytosol] | several | 3.6.3, 3.6.3.4 | HMPREF9601_RS08195 or HMPREF9601_RS07385 | -
transport of D-Glucuronate Hesperetin 3-O-Glucuronide (Aglycone Of Hesperidin) | Hesperetin 3-O-Glucuronide (Aglycone Of Hesperidin) [extracellular space] -> Hesperetin 3-O-Glucuronide (Aglycone Of Hesperidin) [cytosol] | several | - | 765103.3.544_58.peg | -
beta-glucuronidase reaction product export Hesperetin 3-O-Glucuronide (Aglycone Of Hesperidin) | Hesperetin 3-O-Glucuronide (Aglycone Of Hesperidin) [cytosol] -> Hesperetin 3-O-Glucuronide (Aglycone Of Hesperidin) [extracellular space] | several | - | - | -
transport of D-Glucuronate Hesperetin 7-O-Glucuronide (Aglycone Of Hesperidin) | Hesperetin 7-O-Glucuronide (Aglycone Of Hesperidin) [extracellular space] -> Hesperetin 7-O-Glucuronide (Aglycone Of Hesperidin) [cytosol] | several | - | 765103.3.544_58.peg | -
beta-glucuronidase reaction product export Hesperetin 7-O-Glucuronide (Aglycone Of Hesperidin) | Hesperetin 7-O-Glucuronide (Aglycone Of Hesperidin) [cytosol] -> Hesperetin 7-O-Glucuronide (Aglycone Of Hesperidin) [extracellular space] | several | - | - | -
magnesium transport via ABC system | ATP [cytosol] + H2O [cytosol] + magnesium [extracellular space] -> ADP [cytosol] + H+ [cytosol] + magnesium [cytosol] + phosphate [cytosol] | several | 3.6.3.2 | - | -
magnesium transport in/out via permease (no H+) | magnesium [cytosol] <-> magnesium [extracellular space] | several | - | (WP_002531239.1 or WP_002515179.1) or HMPREF9601_RS03450 | -
D-ribose transport out via ABC system | ATP [cytosol] + H2O [cytosol] + D-ribose [cytosol] -> ADP [cytosol] + H+ [cytosol] + phosphate [cytosol] + D-ribose [extracellular space] | several | - | HMPREF9601_RS08775 and HMPREF9601_RS08785 and HMPREF9601_RS08780 and HMPREF9601_RS08795 | -
D-ribose transport via ABC system | ATP [cytosol] + H2O [cytosol] + D-ribose [extracellular space] -> ADP [cytosol] + H+ [cytosol] + phosphate [cytosol] + D-ribose [cytosol] | several | 3.6.3.17 | HMPREF9601_RS08775 and HMPREF9601_RS08785 and HMPREF9601_RS08780 and HMPREF9601_RS08795 | -
transport of D-Glucuronate N-(2-Methyl-3-Chloro-5-Hydroxyphenyl)-Anthranilic Acid | N-(2-Methyl-3-Chloro-5-Hydroxyphenyl)-Anthranilic Acid [extracellular space] -> N-(2-Methyl-3-Chloro-5-Hydroxyphenyl)-Anthranilic Acid [cytosol] | several | - | 765103.3.544_58.peg | -
beta-glucuronidase reaction product export N-(2-Methyl-3-Chloro-5-Hydroxyphenyl)-Anthranilic Acid | N-(2-Methyl-3-Chloro-5-Hydroxyphenyl)-Anthranilic Acid [cytosol] -> N-(2-Methyl-3-Chloro-5-Hydroxyphenyl)-Anthranilic Acid [extracellular space] | several | - | - | -

Subsystem: Transport, extracellular